# Sulfur cycle - Alcaligenes aquatilis
KEGG pathway aaqu01320
Organism: Alcaligenes aquatilis (Prokaryotes > Bacteria > Betaproteobacteria > Alcaligenes)
The steps and any description are KEGG's general ones. This genome's genes are matched to them by orthology.
Only part of this genome's gene assignments is listed here.
Class: Pathway map

Sulfur is one of the six most common chemical elements CHNOPS that constitute living organisms. This map shows a biogeochemical cycle of sulfur compounds and how different microorganisms are responsible for chemical transformations under different environments including atmospheric, hydrospheric and lithospheric environments. Details of chemical reactions and responsible enzymes are shown in map00920 for Sulfur metabolism. Here chemical transformations are represented by KEGG modules, including sulfur reduction from elemental sulfur to hydrogen sulfide by sulfur-reducing bacteria and archaea, sulfide oxidation from hydrogen sulfide to elemental sulfur by sulfur-oxidizing phototrophs, sulfur oxidataion from thiosulfate to sulfate by sulfur-oxidizing chemotrophs, dissimilatory sulfate reduction by sulfate-reducing bacteria and archaea, and assimilatory sulfate reduction by both prokaryotes and eukaryotes excluding animals.

Assimilatory sulfate reduction, sulfate => H2S (module M00176, partly present)
(1) Sulfate => Adenylyl sulfate. ATP + Sulfate <=> Diphosphate + Adenylyl sulfate (R00529, EC 2.7.7.4). Catalysed by sulfate adenylyltransferase subunit 1: D3M96_15680; sulfate adenylyltransferase subunit 2: cysD (D3M96_15675); sulfate adenylyltransferase: D3M96_13015.
(2) Adenylyl sulfate => 3'-Phosphoadenylyl sulfate. Reaction R00509.
(3) 3'-Phosphoadenylyl sulfate => Sulfite. Thioredoxin + 3'-Phosphoadenylyl sulfate <=> Thioredoxin disulfide + Sulfite + Adenosine 3',5'-bisphosphate (R02021, EC 1.8.4.8). Catalysed by phosphoadenosine phosphosulfate reductase: D3M96_15670.
(4) Sulfite => Hydrogen sulfide. Hydrogen sulfide + 3 NADP+ + 3 H2O <=> Sulfite + 3 NADPH + 3 H+ (R00858, EC 1.8.1.2). Catalysed by sulfite reductase (NADPH) flavoprotein alpha-component: D3M96_04980, D3M96_19435; sulfite reductase (NADPH) hemoprotein beta-component: cysI (D3M96_19440).

Further reactions
- Thiosulfate => Tetrathionate. 2 Thiosulfate + 2 Ferricytochrome c <=> Tetrathionate + 2 Ferrocytochrome c (R00029, EC 1.8.2.2). Catalysed by thiosulfate dehydrogenase: D3M96_08120.
- Thiosulfate => Sulfate. Thiosulfate + 5 H2O + 8 Ferricytochrome c <=> 2 Sulfate + 8 Ferrocytochrome c + 10 H+ (R10151). Catalysed by sulfur-oxidizing protein SoxZ: soxZ (D3M96_08075).
- Hydrogen sulfide => Sulfur. Hydrogen sulfide + 2 Ferricytochrome c <=> Sulfur + 2 Ferrocytochrome c + 2 H+ (R09499, EC 1.8.2.3). Catalysed by sulfide dehydrogenase [flavocytochrome c] flavoprotein chain: D3M96_08065; cytochrome subunit of sulfide dehydrogenase: D3M96_08070.
- Links Tetrathionate and Thiosulfate. Tetrathionate + 2 e- <=> 2 Thiosulfate (R10150). Catalysed by tetrathionate reductase subunit A: ttrA (D3M96_10420).

Modules complete in this genome
- Sulfide oxidation, sulfide => sulfur (M00985)
